Pathway: Degradation of aromatic compounds - Polypterus senegalus (gray bichir)
KEGG pathway psex01220
Organism: Polypterus senegalus (gray bichir) (Eukaryotes > Animals > Fishes > other Actinopterygii)
The steps and any description are KEGG's general ones. This genome's genes are matched to them by orthology.
Class: Pathway map

[Reactions]
epsilon-Caprolactone => 6-Hydroxyhexanoic acid. epsilon-Caprolactone + H2O <=> 6-Hydroxyhexanoic acid (R03751, EC 3.1.1.17). Catalysed by gluconolactonase: rgn (120523430).
6-Hydroxyhexanoic acid => Adipate semialdehyde. 6-Hydroxyhexanoic acid + NADP+ <=> Adipate semialdehyde + NADPH + H+ (R05231, EC 1.1.1.2). Catalysed by alcohol dehydrogenase (NADP+): akr1a1b (120514627), akr1a1a (120532391).
1-Hydroxymethylnaphthalene => 1-Naphthaldehyde. 1-Hydroxymethylnaphthalene + NAD+ <=> 1-Naphthaldehyde + NADH + H+ (R06917, EC 1.1.1.1). Catalysed by S-(hydroxymethyl)glutathione dehydrogenase / alcohol dehydrogenase: 120533118, 120533120, 120533121, 120533122.
(2-Naphthyl)methanol => 2-Naphthaldehyde. (2-Naphthyl)methanol + NAD+ <=> 2-Naphthaldehyde + NADH + H+ (R06927, EC 1.1.1.1). Catalysed by S-(hydroxymethyl)glutathione dehydrogenase / alcohol dehydrogenase: 120533118, 120533120, 120533121, 120533122.
